Nicotinate and nicotinamide metabolism in Fusobacterium ulcerans (metagenomic species pangenome msp_0266)
Subsystem of Gut microbiome atlas model msp_0266, a genome-scale metabolic model of Fusobacterium ulcerans (metagenomic species pangenome msp_0266). It holds 17 reactions.
The model file names no subsystems; reactions are grouped by the subsystem or pathway that their identifiers have in BiGG, VMH, KEGG or MetaCyc, so a group may be only a fragment of its pathway.

1. ATP:NAD+ 2'-phosphotransferase, EC 2.7.1.23
   ATP + NAD -> NADP + ADP  (cytosol)

2. ATP:nicotinamide-nucleotide adenylyltransferase, EC 2.7.7.1, 2.7.7.18
   ATP + Nicotinamide ribonucleotide <-> NAD + PPi  (cytosol)

3. L-aspartate oxidase, EC 1.4.3.16
   O2 + L-Aspartate -> H2O2 + H+ + Iminoaspartate  (cytosol)

4. quinolinate synthase, EC 2.5.1.72
   Glycerone-phosphate + Iminoaspartate -> 2 H2O + Phosphate + H+ + Quinolinate  (cytosol)

5. Nicotinate-nucleotide:pyrophosphate phosphoribosyltransferase, EC 2.4.2.19
   CO2 + PPi + Nicotinate ribonucleotide <-> 2 H+ + PRPP + Quinolinate  (cytosol)

6. Nicotinate D-ribonucleotide:pyrophosphate phosphoribosyltransferase, EC 2.4.2.11
   PPi + Nicotinate ribonucleotide <-> H+ + PRPP + Niacin  (cytosol)

7. Nicotinate D-ribonucleoside:orthophosphate ribosyltransferase, EC 2.4.2.1
   Phosphate + Nicotinate D-ribonucleoside <-> Niacin + Ribose 1-phosphate  (cytosol)

8. N-Ribosylnicotinamide:orthophosphate ribosyltransferase, EC 2.4.2.1
   Phosphate + N-Ribosylnicotinamide <-> Nicotinamide + Ribose 1-phosphate  (cytosol)

9. Nicotinamide amidohydrolase, EC 3.5.1.19
   H2O + Nicotinamide -> NH3 + Niacin  (cytosol)

10. nicotinate:NADP+ 6-oxidoreductase (hydroxylating), EC 1.17.1.5
   NADPH + H+ + 6-Hydroxynicotinate -> H2O + NADP + Niacin  (cytosol)

11. Nicotinamide-D-ribonucleotide amidohydrolase, EC 3.5.1.42
   H2O + Nicotinamide ribonucleotide -> NH3 + Nicotinate ribonucleotide  (cytosol)

12. ATP:nicotinamide-nucleotide adenylyltransferase, EC 2.7.7.1, 2.7.7.18
   ATP + Nicotinate ribonucleotide <-> PPi + Deamido-NAD  (cytosol)

13. Deamino-NAD+:ammonia ligase (AMP-forming), EC 6.3.1.5
   ATP + NH3 + Deamido-NAD -> NAD + PPi + AMP  (cytosol)

14. Deamido-NAD+:L-glutamine amido-ligase (AMP-forming), EC 6.3.5.1
   H2O + ATP + L-Glutamine + Deamido-NAD -> NAD + PPi + AMP + L-Glutamate  (cytosol)

15. Nicotinate D-ribonucleotide phosphohydrolase, EC 3.1.3.5
   H2O + Nicotinate ribonucleotide -> Phosphate + H+ + Nicotinate D-ribonucleoside  (cytosol)

16. Nicotinamide ribonucleotide phosphohydrolase, EC 3.1.3.5
   H2O + Nicotinamide ribonucleotide -> Phosphate + H+ + N-Ribosylnicotinamide  (cytosol)

17. Pyrazinamidase, EC 3.5.1.-
   H2O + Maleamate -> NH3 + Maleate  (cytosol)